One subsystem of Model Exported from COBRA Toolbox (emilpaulitz/PCM), a genome-scale metabolic model of an organism or community that the file does not name: 16 reactions and 8 genes.

1. 5-O-(1-Carboxyvinyl)-3-phosphoshikimate phosphate-lyase (chorismate-forming), EC 4.2.3.5
   5-Enolpyruvyl-shikimate-3-phosphate + 12.5722 prot_G00264 → Orthophosphate + Chorismate  (chloroplast)
   Genes: ATSus_1_1G44680
   Rhea 21020, 21021; KEGG R01714; MetaNetX MNXR96709

2. Phosphoenolpyruvate:D-erythrose-4-phosphate C-(1-carboxyvinyl)transferase (phosphate hydrolysing, 2-carboxy-2-oxoethyl-forming), EC 2.5.1.54
   H2O, water + Phosphoenolpyruvate + Erythrose 4-phosphate + 0.1111 prot_G00349 → Orthophosphate + 3-Deoxy-D-arabino-heptulosonate-7-phosphate  (chloroplast)
   Genes: ATSus_1_1G30830
   Rhea 14717, 14718; KEGG R01826; MetaNetX MNXR97218

3. Phosphoenolpyruvate:D-erythrose-4-phosphate C-(1-carboxyvinyl)transferase (phosphate hydrolysing, 2-carboxy-2-oxoethyl-forming) (reversible), EC 2.5.1.54
   Orthophosphate + 3-Deoxy-D-arabino-heptulosonate-7-phosphate + 0.1111 prot_G00349 → H2O, water + Phosphoenolpyruvate + Erythrose 4-phosphate  (chloroplast)
   Genes: ATSus_1_1G30830
   Rhea 14717, 14718; KEGG R01826; MetaNetX MNXR97218

4. Phosphoenolpyruvate:D-erythrose-4-phosphate C-(1-carboxyvinyl)transferase (phosphate hydrolysing, 2-carboxy-2-oxoethyl-forming), EC 2.5.1.54
   H2O, water + Phosphoenolpyruvate + Erythrose 4-phosphate + 0.106965 prot_G01127 → Orthophosphate + 3-Deoxy-D-arabino-heptulosonate-7-phosphate  (chloroplast)
   Genes: ATSus_1_4G40780
   Rhea 14717, 14718; KEGG R01826; MetaNetX MNXR97218

5. Phosphoenolpyruvate:D-erythrose-4-phosphate C-(1-carboxyvinyl)transferase (phosphate hydrolysing, 2-carboxy-2-oxoethyl-forming) (reversible), EC 2.5.1.54
   Orthophosphate + 3-Deoxy-D-arabino-heptulosonate-7-phosphate + 0.106965 prot_G01127 → H2O, water + Phosphoenolpyruvate + Erythrose 4-phosphate  (chloroplast)
   Genes: ATSus_1_4G40780
   Rhea 14717, 14718; KEGG R01826; MetaNetX MNXR97218

6. Phosphoenolpyruvate:D-erythrose-4-phosphate C-(1-carboxyvinyl)transferase (phosphate hydrolysing, 2-carboxy-2-oxoethyl-forming), EC 2.5.1.54
   H2O, water + Phosphoenolpyruvate + Erythrose 4-phosphate + 0.110253 prot_G01055 → Orthophosphate + 3-Deoxy-D-arabino-heptulosonate-7-phosphate  (chloroplast)
   Genes: ATSus_1_4G47190
   Rhea 14717, 14718; KEGG R01826; MetaNetX MNXR97218

7. Phosphoenolpyruvate:D-erythrose-4-phosphate C-(1-carboxyvinyl)transferase (phosphate hydrolysing, 2-carboxy-2-oxoethyl-forming) (reversible), EC 2.5.1.54
   Orthophosphate + 3-Deoxy-D-arabino-heptulosonate-7-phosphate + 0.110253 prot_G01055 → H2O, water + Phosphoenolpyruvate + Erythrose 4-phosphate  (chloroplast)
   Genes: ATSus_1_4G47190
   Rhea 14717, 14718; KEGG R01826; MetaNetX MNXR97218

8. 3-dehydroquinate hydro-lyase (reversible), EC 4.2.1.10
   H2O, water + 3-Dehydroshikimate + 0.0492124 prot_G00833 → 3-Dehydroquinate  (chloroplast)
   Genes: ATSus_1_3G15590
   Rhea 21096, 21097; KEGG R03084; MetaNetX MNXR153359

9. 3-dehydroquinate hydro-lyase, EC 4.2.1.10
   3-Dehydroquinate + 0.0492124 prot_G00833 → H2O, water + 3-Dehydroshikimate  (chloroplast)
   Genes: ATSus_1_3G15590
   Rhea 21096, 21097; KEGG R03084; MetaNetX MNXR153359

10. shikimate:NADP+ 3-oxidoreductase, EC 1.1.1.25, 1.1.1.282
   NADPH + H+, proton + 3-Dehydroshikimate + 0.0463703 prot_G00833 → NADP+ + Shikimate  (chloroplast)
   Genes: ATSus_1_3G15590
   Rhea 17737, 17738; KEGG R02413; MetaNetX MNXR104378

11. SA kinase, EC 2.7.1.71
   Adenosine 5-triphosphate + Shikimate + 0.447505 prot_standard → Adenosine 5-diphosphate + H+, proton + Shikimate 3-phosphate  (chloroplast)
   Rhea 13121, 13122; KEGG R02412; MetaNetX MNXR104379

12. phosphoenolpyruvate:3-phosphoshikimate 5-O-(1-carboxyvinyl)-transferase, EC 2.5.1.19
   Phosphoenolpyruvate + Shikimate 3-phosphate + 0.128875 prot_G00319 → Orthophosphate + 5-Enolpyruvyl-shikimate-3-phosphate  (chloroplast)
   Genes: ATSus_1_1G44690
   Rhea 21256, 21257; KEGG R03460; MetaNetX MNXR103226

13. phosphoenolpyruvate:3-phosphoshikimate 5-O-(1-carboxyvinyl)-transferase (reversible), EC 2.5.1.19
   Orthophosphate + 5-Enolpyruvyl-shikimate-3-phosphate + 0.128875 prot_G00319 → Phosphoenolpyruvate + Shikimate 3-phosphate  (chloroplast)
   Genes: ATSus_1_1G44690
   Rhea 21256, 21257; KEGG R03460; MetaNetX MNXR103226

14. phosphoenolpyruvate:3-phosphoshikimate 5-O-(1-carboxyvinyl)-transferase, EC 2.5.1.19
   Phosphoenolpyruvate + Shikimate 3-phosphate + 0.128808 prot_G00467 → Orthophosphate + 5-Enolpyruvyl-shikimate-3-phosphate  (chloroplast)
   Genes: ATSus_1_2G44220
   Rhea 21256, 21257; KEGG R03460; MetaNetX MNXR103226

15. phosphoenolpyruvate:3-phosphoshikimate 5-O-(1-carboxyvinyl)-transferase (reversible), EC 2.5.1.19
   Orthophosphate + 5-Enolpyruvyl-shikimate-3-phosphate + 0.128808 prot_G00467 → Phosphoenolpyruvate + Shikimate 3-phosphate  (chloroplast)
   Genes: ATSus_1_2G44220
   Rhea 21256, 21257; KEGG R03460; MetaNetX MNXR103226

16. 2-Dehydro-3-deoxy-D-arabino-heptonate 7-phosphate phosphate-lyase (cyclyzing), EC 4.2.3.4
   3-Deoxy-D-arabino-heptulosonate-7-phosphate + 0.000445233 prot_G01527 → Orthophosphate + 3-Dehydroquinate  (chloroplast)
   Genes: ATSus_1_5G64700
   Rhea 21968, 21969; KEGG R03083; MetaNetX MNXR153354

Genes: ATSus_1_1G44680, ATSus_1_1G30830, ATSus_1_4G40780, ATSus_1_4G47190, ATSus_1_3G15590, ATSus_1_5G64700, ATSus_1_1G44690, ATSus_1_2G44220

Subsystem: Shikimate Pathway